Sulfur metabolism in an organism or community that the file does not name
Subsystem of SRR9222513.asm1 (Gibbons-Lab/2021_microbiome_course_data), a genome-scale metabolic model of an organism or community that the file does not name. It holds 5 reactions and 1 gene.
The model file names no subsystems; reactions are grouped by the subsystem or pathway that their identifiers have in BiGG, VMH, KEGG or MetaCyc, so a group may be only a fragment of its pathway.

reaction | equation | compartment | EC | gene rule | PMID
Adenosine 5'-phosphosulfate reductase; | Adenosine 5'-phosphosulfate + Reduced thioredoxin → AMP + 2 H+ + Sulfite + Oxidized thioredoxin | cytosol | 1.8.4.10 | k141_73_44 | -
FMNH2 dependent monooxygenase | Reduced FMN + O2 + Taurine → Aminoacetaldehyde + FMN C17H19N4O9P + H2O + H+ + Sulfite | cytosol | - | - | -
Aminoacetaldehyde oxidation | Aminoacetaldehyde + H2O + NAD+ ⇌ Glycine + 2 H+ + NADH | cytosol | - | - | -
Metanesulfonate reductase  NADPH2 | Methanethiol + 3 H2O + 3 NADP+ ⇌ 4 H+ + Methanesulfonate + 3 NADPH | cytosol | 1.8.2.2 | - | -
PAPSSH | 2 H+ + Adenosine 3',5'-bisphosphate + Sulfate ⇌ H2O + 3'-Phosphoadenylyl sulfate | cytosol | 3.6.2.2 | - | -